Fatty acid biosynthesis in Oligella urethralis
Subsystem of 90245.4 (emmamglass/Bacterial_Pathogens_GENRE_Database), a genome-scale metabolic model of Oligella urethralis. It holds 42 reactions and 19 genes.
The model file names no subsystems; reactions are grouped by the subsystem or pathway that their identifiers have in BiGG, VMH, KEGG or MetaCyc, so a group may be only a fragment of its pathway.
The model names genes by KEGG entries, such as gjf:M493_17165. These are probably homologs, not this organism's own genes.

1. (3R)-3-Hydroxypalmitoyl-[acyl-carrier-protein]:NADP+ oxidoreductase (rxn31257_c), EC 1.1.1.100, 2.3.1.85, 2.3.1.86
   R-3-hydroxypalmitoyl-acyl-carrierprotein- + NADP + 2 H+ ⇌ 3-oxohexadecanoyl-acp + NADPH  (cytosol)
   Genes: gjf:M493_17165 or roa:Pd630_LPD03155 or our:CEQ07_08950 or our:CEQ07_11060

2. 3-oxoacyl-[acyl-carrier-protein] synthase (rxn31276_c), EC 2.3.1.179, 2.3.1.180, 2.3.1.41
   Myristoyl-ACP + Malonyl-acyl-carrierprotein- ⇌ CO2 + 3-oxohexadecanoyl-acp + ACP  (cytosol)
   Genes: our:CEQ07_08940

3. FabD (rxn30156_c), EC 2.3.1.39, 2.3.1.85, 2.3.1.86
   H+ + Malonyl-CoA + ACP ⇌ Malonyl-acyl-carrierprotein- + CoA  (cytosol)
   Genes: our:CEQ07_08955

4. 3-oxo-hexanoyl-[acyl-carrier protein] synthase (rxn38482_c), EC 2.3.1.179, 2.3.1.180, 2.3.1.41
   Butyryl-ACP + Malonyl-acyl-carrierprotein- ⇌ CO2 + 3-Oxohexanoyl-[acp] + ACP  (cytosol)
   Genes: our:CEQ07_08940

5. 3-Hydroxyhexanoyl-[Acyl-Carrier Protein] Reductase (rxn38484_c), EC 1.1.1.100, 2.3.1.85, 2.3.1.86
   D-3-Hydroxyhexanoyl-[acp] + NADP ⇌ 3-Oxohexanoyl-[acp] + NADPH  (cytosol)
   Genes: gjf:M493_17165 or roa:Pd630_LPD03155 or our:CEQ07_08950 or our:CEQ07_11060

6. 3-oxo-decanoyl-[acyl-carrier protein] synthase (rxn38486_c), EC 2.3.1.179, 2.3.1.180, 2.3.1.41
   Octanoyl-ACP + Malonyl-acyl-carrierprotein- ⇌ CO2 + 3-oxodecanoyl-acp + ACP  (cytosol)
   Genes: our:CEQ07_08940

7. (3R)-3-Hydroxydecanoyl-[acyl-carrier-protein]:NADP+ oxidoreductase (rxn31255_c), EC 1.1.1.100, 2.3.1.85, 2.3.1.86
   (R)-3-Hydroxydecanoyl-[acyl-carrier protein] + NADP ⇌ 3-oxodecanoyl-acp + NADPH + H+  (cytosol)
   Genes: gjf:M493_17165 or roa:Pd630_LPD03155 or our:CEQ07_08950 or our:CEQ07_11060

8. Beta-Ketoacyl-Acp Synthetase (rxn38490_c), EC 2.3.1.179, 2.3.1.180, 2.3.1.41
   Dodecanoyl-ACP + Malonyl-acyl-carrierprotein- ⇌ CO2 + 3-oxotetradecanoyl-acp + ACP  (cytosol)
   Genes: our:CEQ07_08940

9. 3-Oxo-Meristoyl-[Acyl-Carrier Protein] Reductase (rxn38492_c), EC 1.1.1.100, 2.3.1.85, 2.3.1.86
   HMA + NADP ⇌ 3-oxotetradecanoyl-acp + NADPH  (cytosol)
   Genes: gjf:M493_17165 or roa:Pd630_LPD03155 or our:CEQ07_08950 or our:CEQ07_11060

10. 3-oxo-octanoyl-[acyl-carrier protein] synthase (rxn38485_c), EC 2.3.1.179, 2.3.1.180, 2.3.1.41
   H+ + Hexanoyl-ACP + Malonyl-acyl-carrierprotein- ⇌ CO2 + 3-oxooctanoyl-acp + ACP  (cytosol)
   Genes: our:CEQ07_08940

11. (3R)-3-Hydroxyoctanoyl-[acyl-carrier-protein]:NADP+ oxidoreductase (rxn31256_c), EC 1.1.1.100, 2.3.1.85, 2.3.1.86
   (R)-3-Hydroxyoctanoyl-[acyl-carrier protein] + NADP ⇌ 3-oxooctanoyl-acp + NADPH + H+  (cytosol)
   Genes: gjf:M493_17165 or roa:Pd630_LPD03155 or our:CEQ07_08950 or our:CEQ07_11060

12. Acetoacetyl-[Acyl-Carrier Protein] Synthase (rxn37965_c), EC 2.3.1.179, 2.3.1.180, 2.3.1.41
   Acetyl-ACP + Malonyl-acyl-carrierprotein- ⇌ CO2 + Acetoacetyl-ACP + ACP  (cytosol)
   Genes: our:CEQ07_08940

13. (3R)-3-Hydroxybutanoyl-[acyl-carrier protein]:NADP+ oxidoreductase (rxn31254_c), EC 1.1.1.100, 2.3.1.85, 2.3.1.86
   (R)-3-Hydroxybutanoyl-[acyl-carrier protein] + NADP ⇌ Acetoacetyl-ACP + NADPH  (cytosol)
   Genes: gjf:M493_17165 or roa:Pd630_LPD03155 or our:CEQ07_08950 or our:CEQ07_11060

14. 3-oxo-dodecanoyl-[acyl-carrier protein] synthase (rxn38487_c), EC 2.3.1.179, 2.3.1.180, 2.3.1.41
   Decanoyl-ACP + Malonyl-acyl-carrierprotein- ⇌ CO2 + 3-oxododecanoyl-acp + ACP  (cytosol)
   Genes: our:CEQ07_08940

15. 3-Oxo-Dodecanoyl-[Acyl-Carrier Protein] Reductase (rxn38489_c), EC 1.1.1.100, 2.3.1.85, 2.3.1.86
   D-3-Hydroxydodecanoyl-[acp] + NADP ⇌ 3-oxododecanoyl-acp + NADPH  (cytosol)
   Genes: gjf:M493_17165 or roa:Pd630_LPD03155 or our:CEQ07_08950 or our:CEQ07_11060

16. 3-Oxoacyl-[Acyl-Carrier-Protein] Synthase Homolog (rxn30096_c), EC 2.3.1.-, 2.3.1.179, 2.3.1.41
   H+ + hexadecanoyl-acp + Malonyl-acyl-carrierprotein- ⇌ CO2 + ACP + 3-Oxostearoyl-[acp]  (cytosol)
   Genes: our:CEQ07_08940

17. 3-oxoacyl-[acyl-carrier-protein] reductase (rxn30175_c), EC 1.1.1.100
   3-Oxostearoyl-[acp] + NADPH + H+ ⇌ 3-Hydroxystearoyl-[acp] + NADP  (cytosol)
   Genes: gjf:M493_17165 or roa:Pd630_LPD03155 or our:CEQ07_08950 or our:CEQ07_11060

18. 3-Hydroxyacyl-Thioester Dehydratase (rxn30140_c), EC 4.2.1.-
   3-Hydroxystearoyl-[acp] ⇌ (2E)-Octadecenoyl-[acp] + H2O  (cytosol)
   Genes: our:CEQ07_05895

19. Trans-Octadec-2-Enoyl-[Acyl-Carrier-Protein] Reductase (rxn25720_c), EC 1.3.1.-, 1.3.1.9
   Stearoyl-[acyl-carrier protein] + NAD ⇌ NADH + H+ + (2E)-Octadecenoyl-[acp]  (cytosol)
   Genes: our:CEQ07_10805 or our:CEQ07_02455

20. Acyl-Coenzyme A Ligase (rxn37337_c), EC 6.2.1.3
   Palmitate + ATP + CoA → PPi + AMP + H+ + Palmitoyl-CoA  (cytosol)
   Genes: dps:DP0555 or bgm:CAL15_20670 or pbut:DTO10_15100 or vim:GWK91_01080 or our:CEQ07_00455 or rpa:RPA3465

21. ACCOACr (rxn38011_c), EC 6.4.1.2
   ATP + Acetyl-CoA + H2CO3 → Malonyl-CoA + ADP + Phosphate + H+  (cytosol)
   Genes: our:CEQ07_08035 or our:CEQ07_01040 or our:CEQ07_07735 or our:CEQ07_01045

22. Fatty-Acid Synthase (rxn31323_c), EC 2.3.1.85, 2.3.1.86, 4.2.1.58
   (R)-3-Hydroxyoctanoyl-[acyl-carrier protein] ⇌ (2E)-Octenoyl-[acp] + H2O  (cytosol)
   Genes: our:CEQ07_05895

23. Enoyl-[Acyl-Carrier-Protein] Reductase (Nadph) (N-C8:0) (rxn34718_c), EC 1.3.1.10, 1.3.1.39, 2.3.1.85
   NADPH + H+ + (2E)-Octenoyl-[acp] ⇌ NADP + Octanoyl-ACP  (cytosol)
   Genes: our:CEQ07_10805 or our:CEQ07_02455

24. Trans Oct-2-Enoyl-[Acp] Reductase (rxn25746_c), EC 1.3.1.9, 2.3.1.86
   NAD + Octanoyl-ACP ⇌ NADH + H+ + (2E)-Octenoyl-[acp]  (cytosol)
   Genes: our:CEQ07_10805 or our:CEQ07_02455

25. Fatty-Acid Synthase (rxn31322_c), EC 2.3.1.85, 2.3.1.86, 4.2.1.58
   D-3-Hydroxyhexanoyl-[acp] ⇌ (2E)-Hexenoyl-[acp] + H2O  (cytosol)
   Genes: our:CEQ07_05895

26. Enoyl-[Acyl-Carrier-Protein] Reductase (Nadph) (N-C6:0) (rxn34717_c), EC 1.3.1.10, 1.3.1.39, 2.3.1.85
   NADPH + H+ + (2E)-Hexenoyl-[acp] ⇌ Hexanoyl-ACP + NADP  (cytosol)
   Genes: our:CEQ07_10805 or our:CEQ07_02455

27. Trans Hex-2-Enoyl-[Acp]-Reductase (rxn25745_c), EC 1.3.1.9, 2.3.1.86
   NAD + Hexanoyl-ACP ⇌ NADH + H+ + (2E)-Hexenoyl-[acp]  (cytosol)
   Genes: our:CEQ07_10805 or our:CEQ07_02455

28. Fatty-Acid Synthase (rxn31324_c), EC 2.3.1.85, 2.3.1.86, 4.2.1.58
   (R)-3-Hydroxydecanoyl-[acyl-carrier protein] ⇌ (2E)-Decenoyl-[acp] + H2O + H+  (cytosol)
   Genes: our:CEQ07_05895

29. 2enoyl-acp reductase (c10:0) (rxn31272_c), EC 1.3.1.9, 2.3.1.86
   Decanoyl-ACP + NAD ⇌ NADH + 2 H+ + (2E)-Decenoyl-[acp]  (cytosol)
   Genes: our:CEQ07_10805 or our:CEQ07_02455

30. Enoyl-[Acyl-Carrier-Protein] Reductase (Nadph) (N-C10:0) (rxn34709_c), EC 1.3.1.10, 2.3.1.85
   NADPH + 2 H+ + (2E)-Decenoyl-[acp] ⇌ NADP + Decanoyl-ACP  (cytosol)
   Genes: our:CEQ07_10805 or our:CEQ07_02455

31. Crotonoyl-[Acyl-Carrier-Protein] Hydratase (rxn31321_c), EC 4.2.1.58
   (R)-3-Hydroxybutanoyl-[acyl-carrier protein] ⇌ But-2-enoyl-[acyl-carrier protein] + H2O  (cytosol)
   Genes: our:CEQ07_05895

32. 2enoyl-acp reductase (c4:0) (rxn31253_c), EC 1.3.1.9, 2.3.1.86
   Butyryl-ACP + NAD ⇌ NADH + 2 H+ + But-2-enoyl-[acyl-carrier protein]  (cytosol)
   Genes: our:CEQ07_10805 or our:CEQ07_02455

33. Enoyl-[Acyl-Carrier-Protein] Reductase (Nadph) (N-C4:0) (rxn34716_c), EC 1.3.1.10
   NADPH + 2 H+ + But-2-enoyl-[acyl-carrier protein] ⇌ NADP + Butyryl-ACP  (cytosol)
   Genes: our:CEQ07_10805 or our:CEQ07_02455

34. Fatty-Acid Synthase (rxn31325_c), EC 2.3.1.85, 2.3.1.86, 4.2.1.58
   D-3-Hydroxydodecanoyl-[acp] ⇌ (2E)-Dodecenoyl-[acp] + H2O  (cytosol)
   Genes: our:CEQ07_05895

35. Trans Dodec-2-Enoyl-[Acp] Reductase (rxn25749_c), EC 1.3.1.9, 2.3.1.86
   Dodecanoyl-ACP + NAD ⇌ NADH + 2 H+ + (2E)-Dodecenoyl-[acp]  (cytosol)
   Genes: our:CEQ07_10805 or our:CEQ07_02455

36. Enoyl-[Acyl-Carrier-Protein] Reductase (Nadph) (N-C12:0) (rxn34710_c), EC 1.3.1.10, 1.3.1.39, 2.3.1.85
   NADPH + 2 H+ + (2E)-Dodecenoyl-[acp] ⇌ NADP + Dodecanoyl-ACP  (cytosol)
   Genes: our:CEQ07_10805 or our:CEQ07_02455

37. Fatty-Acid Synthase (rxn31326_c), EC 2.3.1.85, 2.3.1.86, 4.2.1.59
   HMA ⇌ (2E)-Tetradecenoyl-[acp] + H2O  (cytosol)
   Genes: our:CEQ07_05895

38. C-acyltransferase(decarboxylating, oxoacyl- and enoyl-reducing) (rxn31275_c), EC 1.3.1.9, 2.3.1.86
   Myristoyl-ACP + NAD ⇌ NADH + 2 H+ + (2E)-Tetradecenoyl-[acp]  (cytosol)
   Genes: our:CEQ07_10805 or our:CEQ07_02455

39. C-acyltransferase(decarboxylating, oxoacyl- and enoyl-reducing and (rxn30116_c), EC 1.3.1.10, 2.3.1.85
   NADP + Myristoyl-ACP ⇌ NADPH + 2 H+ + (2E)-Tetradecenoyl-[acp]  (cytosol)
   Genes: our:CEQ07_10805 or our:CEQ07_02455

40. Fatty-Acid Synthase (rxn31327_c), EC 2.3.1.85, 2.3.1.86, 4.2.1.61
   2 H+ + R-3-hydroxypalmitoyl-acyl-carrierprotein- ⇌ (2E)-Hexadecenoyl-[acp] + H2O  (cytosol)
   Genes: our:CEQ07_05895

41. Hexadecanoyl-[Acyl-Carrier Protein:Malonyl-Coa (rxn31887_c), EC 1.3.1.10, 2.3.1.85
   NADPH + H+ + (2E)-Hexadecenoyl-[acp] ⇌ hexadecanoyl-acp + NADP  (cytosol)
   Genes: our:CEQ07_10805 or our:CEQ07_02455

42. 2enoyl-acp reductase (c16:0) (rxn31277_c), EC 1.3.1.9, 2.3.1.86
   NAD + hexadecanoyl-acp ⇌ NADH + H+ + (2E)-Hexadecenoyl-[acp]  (cytosol)
   Genes: our:CEQ07_10805 or our:CEQ07_02455